Path2Models BMID000000140269: Tryptophan metabolism
Organism: Pongo abelii
41 reactions and 40 genes.
The model assigns no subsystems; reactions are grouped by the KEGG pathway of their KEGG reaction, so a group may be only a fragment of its pathway. Arrows are two-way because the pipeline did not curate directions.

1. (S)-3-Hydroxybutanoyl-CoA hydro-lyase (MNXR1863_i), EC 4.2.1.-, 4.2.1.116, 4.2.1.17, 4.2.1.55
   H2O + crotonoyl-CoA(4-) ⇌ (S)-3-hydroxybutanoyl-CoA(4-)  (intracellular)
   Genes: HADHA or ECHS1 or EHHADH
   KEGG R03026

2. (S)-3-Hydroxybutanoyl-CoA:NAD+ oxidoreductase (MNXR2899_i), EC 1.1.1.157, 1.1.1.211, 1.1.1.35
   H(+) + NADH(2-) + acetoacetyl-CoA(4-) ⇌ (S)-3-hydroxybutanoyl-CoA(4-) + NAD(+)  (intracellular)
   Genes: EHHADH or HADH
   KEGG R01975

3. 2-oxoadipate dehydrogenase complex (MNXR103_i), EC 1.2.1.52, 1.2.4.2, 1.8.1.4, 2.3.1.61
   CoA + 2-oxoadipate(2-) + NAD(+) ⇌ NADH(2-) + CO(2) + glutaryl-CoA(5-)  (intracellular)
   Genes: OGDH or OGDHL
   KEGG R01933

4. Glutaryl-CoA:(acceptor) 2,3-oxidoreductase (decarboxylating) (MNXR58248_i), EC 1.3.8.6, 1.3.99.7
   CO(2) + crotonoyl-CoA(4-) + a reduced electron-transfer flavoprotein ⇌ Electron-transferring flavoprotein + glutaryl-CoA(5-)  (intracellular)
   Genes: GCDH
   KEGG R02488

5. 5-Hydroxykynurenamine decarboxy-lyase (MNXR279_i), EC 4.1.1.28
   H(+) + 5-hydroxy-L-kynurenine ⇌ CO(2) + 5-hydroxykynurenamine  (intracellular)
   Genes: DDC
   KEGG R04909

6. 5-Hydroxykynurenamine:oxygen oxidoreductase(deaminating)(flavin-containing) (MNXR280_i), EC 1.4.3.4
   H2O + 5-hydroxykynurenamine + dioxygen ⇌ NH4(+) + H2O + hydrogen peroxide + quinoline-4,6-diol  (intracellular)
   Genes: MAOB or MAOA
   KEGG R04908

7. L-Tryptophan:oxygen oxidoreductase (deaminating) (MNXR6120_i), EC 1.4.3.2
   H2O + dioxygen + L-tryptophan zwitterion ⇌ NH4(+) + hydrogen peroxide + 3-(indol-3-yl)pyruvate  (intracellular)
   Genes: IL4I1 or LOC100451284
   KEGG R00677

8. L-Tryptophan:2-oxoglutarate aminotransferase (MNXR32513_i), EC 2.6.1.27
   2-oxoglutarate + L-tryptophan zwitterion ⇌ 3-(indol-3-yl)pyruvate + L-glutamate  (intracellular)
   Genes: IL4I1 or LOC100451284
   KEGG R00684

9. 3-Hydroxy-L-kynurenine:2-oxoglutarate aminotransferase (MNXR30479_i), EC 2.6.1.7
   2-oxoglutarate + 3-hydroxy-L-kynurenine zwitterion ⇌ 4-(2-amino-3-hydroxyphenyl)-2,4-dioxobutanoate + L-glutamate  (intracellular)
   Genes: AADAT or KYAT3 or LOC100452866
   KEGG R04171

10. L-Kynurenine:2-oxoglutarate aminotransferase (MNXR31773_i), EC 2.6.1.7
   2-oxoglutarate + L-kynurenine zwitterion ⇌ 4-(2-aminophenyl)-2,4-dioxobutanoate + L-glutamate  (intracellular)
   Genes: AADAT or KYAT3 or LOC100452866
   KEGG R01956

11. RXN-10139.c (MNXR20867_i), EC 2.6.1.-, 2.6.1.99
   pyruvate + L-tryptophan zwitterion ⇌ 3-(indol-3-yl)pyruvate + L-alanine zwitterion  (intracellular)
   Genes: IL4I1 or LOC100451284
   KEGG R10180

12. Formylkynurenine hydrolase (MNXR3226_i), EC 3.7.1.3
   H(+) + N-formylanthranilate + L-alanine zwitterion ⇌ N-formyl-L-kynurenine zwitterion + H2O  (intracellular)
   Genes: KYNU
   KEGG R03936

13. L-tryptophan:oxygen 2,3-oxidoreductase (decyclizing) (MNXR5138_i), EC 1.13.11.11, 1.13.11.52
   dioxygen + L-tryptophan zwitterion ⇌ N-formyl-L-kynurenine zwitterion  (intracellular)
   Genes: IDO2 or IDO1 or TDO2
   KEGG R00678

14. N-Formyl-L-kynurenine amidohydrolase (MNXR2258_i), EC 3.5.1.9
   H(+) + L-kynurenine zwitterion + formate ⇌ N-formyl-L-kynurenine zwitterion + H2O  (intracellular)
   Genes: AFMID
   KEGG R01959

15. L-Kynurenine hydrolase (MNXR3184_i), EC 3.7.1.3
   H2O + L-kynurenine zwitterion ⇌ H(+) + anthranilate + L-alanine zwitterion  (intracellular)
   Genes: KYNU
   KEGG R00987

16. 3-Hydroxy-L-kynurenine hydrolase (MNXR2978_i), EC 3.7.1.3
   H2O + 3-hydroxy-L-kynurenine zwitterion ⇌ H(+) + L-alanine zwitterion + 3-hydroxyanthranilate  (intracellular)
   Genes: KYNU
   KEGG R02668

17. R02670 (MNXR46091_i), EC 1.11.1.21, 1.11.1.6
   2 H(+) + 2 hydrogen peroxide + 2 superoxide + Cinnavalininate ⇌ 2 3-hydroxyanthranilate + 4 dioxygen  (intracellular)
   Genes: CAT
   KEGG R02670

18. 3-Hydroxyanthranilate:oxygen 3,4-oxidoreductase (decyclizing) (MNXR153_i), EC 1.13.11.6
   H(+) + cis,cis-2-amino-3-(3-oxoprop-1-enyl)but-2-enedioate ⇌ 3-hydroxyanthranilate + dioxygen  (intracellular)
   Genes: HAAO
   KEGG R02665

19. melatonin:oxygen 2,3-dioxygenase (indole-decyclizing) (MNXR3477_i), EC 1.13.11.42, 1.13.11.52
   melatonin + dioxygen ⇌ N1-acetyl-N2-formyl-5-methoxykynuramine  (intracellular)
   Genes: IDO2 or IDO1
   KEGG R03628

20. substrate,reduced-flaboprotein:oxygen oxidoreductase (RH-hydroxylating or -epoxidizing) (MNXR21194_i), EC 1.14.14.1
   H2O + an oxidized flavoprotein + 6-hydroxymelatonin ⇌ melatonin + a reduced flavoprotein + dioxygen  (intracellular)
   Genes: CYP1B1 or CYP1A2 or CYP1A1
   KEGG R03629

21. S-Adenosyl-L-homocysteine:N-acetylserotonin O-methyltransferase (MNXR456_i), EC 2.1.1.4
   H(+) + melatonin + S-adenosyl-L-homocysteine ⇌ S-adenosyl-L-methionine + N-acetylserotonin  (intracellular)
   Genes: 100457801
   KEGG R03130

22. Acetyl-CoA:aralkylamine N-acetyltransferase (MNXR4905_i), EC 2.3.1.5, 2.3.1.87
   H(+) + CoA + N-acetylserotonin ⇌ acetyl-CoA(4-) + serotonin  (intracellular)
   Genes: AANAT
   KEGG R02911

23. Acetyl-CoA:acetyl-CoA C-acetyltransferase (MNXR341_i), EC 2.3.1.16, 2.3.1.9
   CoA + acetoacetyl-CoA(4-) ⇌ 2 acetyl-CoA(4-)  (intracellular)
   Genes: ACAT2 or ACAT1
   KEGG R00238

24. 5-hydroxytryptamine:oxygen 2,3-dioxygenase (indole-decyclizing) (MNXR32429_i), EC 1.13.11.42, 1.13.11.52
   Formyl-5-hydroxykynurenamine ⇌ serotonin + dioxygen  (intracellular)
   Genes: IDO2 or IDO1
   KEGG R02909

25. 5-hydroxy-L-tryptophan:oxygen 2,3-dioxygenase (indole-decyclizing) (MNXR277_i), EC 1.13.11.42, 1.13.11.52
   dioxygen + 5-hydroxy-L-tryptophan zwitterion ⇌ 5-hydroxy-N-formylkynurenine  (intracellular)
   Genes: IDO2 or IDO1
   KEGG R02702

26. Aryl-formylamine amidohydrolase (MNXR9863_i), EC 3.5.1.9
   H2O + 5-hydroxy-N-formylkynurenine ⇌ H(+) + 5-hydroxy-L-kynurenine + formate  (intracellular)
   Genes: AFMID
   KEGG R04911

27. N-Formylanthranilate amidohydrolase (MNXR9861_i), EC 3.5.1.9
   H2O + N-formylanthranilate ⇌ H(+) + anthranilate + formate  (intracellular)
   Genes: AFMID
   KEGG R00988

28. L-Kynurenine,NADPH:oxygen oxidoreductase (3-hydroxylating) (MNXR3185_i), EC 1.14.13.9
   H2O + NADP(+) + 3-hydroxy-L-kynurenine zwitterion ⇌ H(+) + L-kynurenine zwitterion + dioxygen + NADPH  (intracellular)
   Genes: KMO
   KEGG R01960

29. L-Tryptophan,tetrahydrobiopterin:oxygen oxidoreductase (5-hydroxylating) (MNXR6063_i), EC 1.14.16.4
   5,6,7,8-tetrahydrobiopterin + dioxygen + L-tryptophan zwitterion ⇌ H2O + D-erythro-7,8-dihydrobiopterin + 5-hydroxy-L-tryptophan zwitterion  (intracellular)
   Genes: TPH2
   KEGG R01814

30. 5-Hydroxy-L-tryptophan decarboxy-lyase (MNXR272_i), EC 4.1.1.28
   H(+) + 5-hydroxy-L-tryptophan zwitterion ⇌ CO(2) + serotonin  (intracellular)
   Genes: DDC
   KEGG R02701

31. 2-Amino-3-carboxymuconate semialdehyde carboxy-lyase (MNXR55825_i), EC 4.1.1.45
   2 H(+) + cis,cis-2-amino-3-(3-oxoprop-1-enyl)but-2-enedioate ⇌ CO(2) + 2-aminomuconic 6-semialdehyde  (intracellular)
   Genes: ACMSD
   KEGG R04323

32. L-Tryptophan decarboxy-lyase (MNXR3344_i), EC 4.1.1.28
   H(+) + L-tryptophan zwitterion ⇌ CO(2) + tryptaminium  (intracellular)
   Genes: DDC
   KEGG R00685

33. Tryptamine:oxygen oxidoreductase(deaminating) (MNXR5148_i), EC 1.4.3.21, 1.4.3.22, 1.4.3.4
   H(+) + H2O + dioxygen + tryptaminium ⇌ H(+) + NH4(+) + hydrogen peroxide + indole-3-acetaldehyde  (intracellular)
   Genes: MAOB or MAOA or AOC1
   KEGG R02173

34. Indole-3-acetaldehyde:NAD+ oxidoreductase (MNXR654_i), EC 1.2.1.3
   H2O + indole-3-acetaldehyde + NAD(+) ⇌ 2 H(+) + NADH(2-) + indole-3-acetate  (intracellular)
   Genes: ALDH3A2 or ALDH2 or ALDH9A1 or LOC100174654 or ALDH7A1
   KEGG R02678

35. 5-Hydroxyindoleacetaldehyde:NAD+ oxidoreductase (MNXR275_i), EC 1.2.1.3
   2 H(+) + NADH(2-) + (5-hydroxyindol-3-yl)acetate ⇌ (5-hydroxyindol-3-yl)acetaldehyde + H2O + NAD(+)  (intracellular)
   Genes: ALDH3A2 or ALDH2 or ALDH9A1 or LOC100174654 or ALDH7A1 or 100172665
   KEGG R04903

36. 5-Hydroxytryptamine:oxygen oxidoreductase(deaminating)(flavin-containing) (MNXR276_i), EC 1.4.3.21, 1.4.3.22, 1.4.3.4
   H(+) + H2O + serotonin + dioxygen ⇌ H(+) + (5-hydroxyindol-3-yl)acetaldehyde + NH4(+) + hydrogen peroxide  (intracellular)
   Genes: MAOB or MAOA
   KEGG R02908

37. 5-hydroxyindoleacetaldehyde:oxygen oxidoreductase (MNXR274_i), EC 1.2.3.1
   H(+) + (5-hydroxyindol-3-yl)acetate + hydrogen peroxide ⇌ (5-hydroxyindol-3-yl)acetaldehyde + H2O + dioxygen  (intracellular)
   Genes: 100172665 or ALDH3A2 or ALDH2 or ALDH9A1 or LOC100174654 or ALDH7A1
   KEGG R04904

38. 3-Hydroxykynurenamine:oxygen oxidoreductase(deaminating)(flavin-containing) (MNXR54910_i), EC 1.4.3.4
   dioxygen + 3-Hydroxykynurenamine ⇌ NH4(+) + hydrogen peroxide + quinoline-4,8-diol  (intracellular)
   Genes: MAOB or MAOA
   KEGG R04907

39. S-Adenosyl-L-methionine:amine N-methyltransferase (MNXR40689_i), EC 2.1.1.49
   H(+) + S-adenosyl-L-homocysteine + N-Methyltryptamine ⇌ S-adenosyl-L-methionine + tryptaminium  (intracellular)
   Genes: INMT
   KEGG R02174

40. S-Adenosyl-L-methionine:N-acetylserotonin O-methyltransferase (MNXR54974_i), EC 2.1.1.4
   H(+) + S-adenosyl-L-homocysteine + 5-Methoxyindoleacetate ⇌ S-adenosyl-L-methionine + (5-hydroxyindol-3-yl)acetate  (intracellular)
   Genes: 100457801
   KEGG R04905

41. S-Adenosyl-L-methionine:amine N-methyltransferase (MNXR32430_i), EC 2.1.1.49
   H(+) + S-adenosyl-L-homocysteine + N-Methylserotonin ⇌ S-adenosyl-L-methionine + serotonin  (intracellular)
   Genes: INMT
   KEGG R02910